One subsystem of EMBL GEMs Clostridium spiroforme DSM 1552, a genome-scale metabolic model of Clostridium spiroforme DSM 1552: 18 reactions and 26 genes.
The model file names no subsystems; reactions are grouped by the subsystem or pathway that their identifiers have in BiGG, VMH, KEGG or MetaCyc, so a group may be only a fragment of its pathway.

1. Enolase, EC 4.2.1.11
   D-Glycerate 2-phosphate <-> H2O + Phosphoenolpyruvate  (cytosol)
   Genes: eno [WP_004608732_1] or eno [WP_004609177_1]

2. Pyruvate kinase, EC 2.7.1.40
   ADP + H+ + Phosphoenolpyruvate -> ATP + Pyruvate  (cytosol)
   Genes: pyk [WP_004609165_1]

3. L-lactate dehydrogenase, EC 1.1.1.27
   L-Lactate + NAD+ <-> H+ + NADH + Pyruvate  (cytosol)
   Genes: NQ543_RS00515 [WP_004610765_1]

4. Glucose 6 phosphate isomerase, EC 5.3.1.9
   Beta D glucose 6 phosphate <-> D-Fructose 6-phosphate  (cytosol)

5. Phosphofructokinase, EC 2.7.1.11
   ATP + D-Fructose 6-phosphate -> ADP + D-Fructose 1,6-bisphosphate + H+  (cytosol)
   Genes: pfkA [WP_004609164_1] or NQ543_RS06710 [WP_004609217_1]

6. Fructose-bisphosphate aldolase, EC 4.1.2.13
   D-Fructose 1,6-bisphosphate <-> Dihydroxyacetone phosphate + Glyceraldehyde 3-phosphate  (cytosol)
   Genes: fba [WP_004610685_1]

7. Triose-phosphate isomerase, EC 5.3.1.1
   Dihydroxyacetone phosphate <-> Glyceraldehyde 3-phosphate  (cytosol)
   Genes: tpiA [WP_004610967_1]

8. Glyceraldehyde-3-phosphate dehydrogenase, EC 1.2.1.59
   Glyceraldehyde 3-phosphate + NAD+ + Phosphate <-> 3-Phospho-D-glyceroyl phosphate + H+ + NADH  (cytosol)
   Genes: gap [WP_039904727_1]

9. Phosphoglycerate kinase, EC 2.7.2.3
   3-Phospho-D-glycerate + ATP <-> 3-Phospho-D-glyceroyl phosphate + ADP  (cytosol)
   Genes: NQ543_RS11580 [WP_004610966_1]

10. Glucose-6-phosphate isomerase, EC 5.3.1.9
   D-Glucose 6-phosphate <-> D-Fructose 6-phosphate  (cytosol)
   Genes: NQ543_RS08495 [WP_004608833_1]

11. Phosphoglycerate mutase, EC 5.4.2.12
   D-Glycerate 2-phosphate <-> 3-Phospho-D-glycerate  (cytosol)
   Genes: NQ543_RS07695 [WP_004608689_1] or gpmI [WP_004609077_1] or NQ543_RS06005 [WP_004609761_1] or NQ543_RS04495 [WP_004610517_1]

12. Glucose-6-phosphate phosphatase, EC 3.1.3.9
   D-Glucose 6-phosphate + H2O -> D-Glucose + Phosphate  (cytosol)
   Genes: NQ543_RS10845 [WP_004609355_1] or NQ543_RS09670 [WP_004609563_1] or NQ543_RS10905 [WP_039904427_1]

13. Hexokinase (D-glucose:ATP), EC 2.7.1.2
   ATP + D-Glucose -> ADP + D-Glucose 6-phosphate + H+  (cytosol)
   Genes: NQ543_RS07035 [WP_004609282_1] or NQ543_RS10220 [WP_004609463_1]

14. 1,4-alpha-glucan branching enzyme (glycogen -> bglycogen), EC 2.4.1.18
   Glycogen -> Branching glycogen  (cytosol)
   Genes: glgB [WP_083784263_1]

15. Glycogen debranching enzyme (bglycogen -> glycogen), EC 2.4.1.18
   Branching glycogen -> Glycogen  (cytosol)

16. Glycogen phosphorylase
   Glycogen + Phosphate -> D-Glucose 1-phosphate  (cytosol)
   Genes: NQ543_RS09055 [WP_039903521_1] or glgB [WP_083784263_1]

17. Glucose-1-phosphate adenylyltransferase, EC 2.7.7.27
   ATP + D-Glucose 1-phosphate + H+ -> ADPglucose + Diphosphate  (cytosol)
   Genes: galU [WP_004608869_1] or glgD [WP_004610161_1] or NQ543_RS10980 [WP_039904416_1]

18. Glycogen synthase (ADPGlc), EC 2.4.1.21
   ADPglucose -> ADP + Glycogen + H+  (cytosol)
   Genes: NQ543_RS06870 [WP_004609249_1] or glgA [WP_004610162_1]

Genes: eno, fba, NQ543_RS10845, NQ543_RS09670, NQ543_RS10905, gap, glgB, NQ543_RS09055, NQ543_RS06870, glgA, galU, glgD, NQ543_RS10980, NQ543_RS07035, NQ543_RS10220, NQ543_RS00515, pfkA, NQ543_RS06710, NQ543_RS08495, NQ543_RS11580, NQ543_RS07695, gpmI, NQ543_RS06005, NQ543_RS04495, pyk, tpiA

Subsystem: Glycolysis / Gluconeogenesis